Bacteroides_intestinalis (ChildrenGutMicrobialGEMs): Lipopolysaccharide biosynthesis
Organism: Bacteroides intestinalis
18 reactions.

1. 3 Hydroxytetradecanoly acyl carrier protein UDP N acetyl (rxn06729), EC 2.3.1.129
   HMA + UDP-N-acetylglucosamine => ACP + UDP-3-O-(beta-hydroxymyristoyl)-N-acetylglucosamine  (cyrosol)

2. UDP-3-O-acetylglucosamine deacetylase (rxn03146), EC 3.5.1.-
   H2O + UDP-3-O-(beta-hydroxymyristoyl)-N-acetylglucosamine => Acetate + UDP-3-O-(beta-hydroxymyristoyl)-D-glucosamine  (cyrosol)
   Genes: unknown gene

3. UDP-3-O-(3-hydroxymyristoyl)glucosamine acyltransferase (rxn06723), EC 2.3.1.-
   HMA + UDP-3-O-(beta-hydroxymyristoyl)-D-glucosamine => H+ + ACP + UDP-2,3-bis(3-hydroxytetradecanoyl)glucosamine  (cyrosol)

4. UDP-2,3-bis(3-hydroxytetradecanoyl)-beta-D-glucosamine:2,3-bis-(3- (rxn03159), EC 2.4.1.182
   Lipid X + UDP-2,3-bis(3-hydroxytetradecanoyl)glucosamine <=> UDP + Lipid A disaccharide  (cyrosol)

5. ATP:2,3,2',3'-tetrakis(3-hydroxytetradecanoyl)-D-glucosaminyl-beta- (rxn03181), EC 2.7.1.130
   ATP + Lipid A disaccharide <=> ADP + Lipid IV(A)  (cyrosol)

6. 3-deoxy-D-manno-octulosonic acid transferase (rxn03182), EC 2.-.-.-
   CMP-KDO + Lipid IV(A) <=> CMP + KDO-lipid IV(A)  (cyrosol)

7. 3-deoxy-D-manno-octulosonic acid transferase (rxn03439), EC 2.-.-.-
   CMP-KDO + KDO-lipid IV(A) <=> CMP + kdo2-lipid iva  (cyrosol)

8. Endotoxin Synthesis (lauroyl transferase) (rxn06865), EC 2.3.1.-
   Dodecanoyl-ACP + kdo2-lipid iva => ACP + Lauroyl-KDO2-lipid IV(A)  (cyrosol)

9. Endotoxin Synthesis (myristoyl transferase) (rxn06848), EC 2.3.1.-
   Lauroyl-KDO2-lipid IV(A) + Myristoyl-ACP => ACP + kdo2-lipid a  (cyrosol)
   Genes: unknown gene

10. UDP-2,3-bis(3-hydroxytetradecanoyl)glucosamine diphosphatase (rxn03130), EC 3.6.1.-
   H2O + UDP-2,3-bis(3-hydroxytetradecanoyl)glucosamine => UMP + Lipid X  (cyrosol)

11. 2-Dehydro-3-deoxy-D-octonate-8-phosphate (rxn02331), EC 2.5.1.55
   H2O + Phosphoenolpyruvate + D-Arabinose5-phosphate => H+ + Phosphate + 3-Deoxy-D-manno-octulosonate8-phosphate  (cyrosol)

12. 3-Deoxy-D-manno-octulosonate-8-phosphate 8-phosphohydrolase (rxn02404), EC 3.1.3.45
   H2O + 3-Deoxy-D-manno-octulosonate8-phosphate => H+ + Phosphate + KDO  (cyrosol)

13. CTP:3-deoxy-D-manno-octulosonate cytidylyltransferase (rxn02405), EC 2.7.7.38
   CTP + KDO => PPi + CMP-KDO  (cyrosol)

14. sedoheptulose 7-phosphate isomerase (rxn03917), EC 5.-.-.-
   Sedoheptulose7-phosphate => D-Glycero-D-manno-heptose7-phosphate  (cyrosol)
   Genes: unknown gene

15. D-glycero-D-manno-heptose 7-phosphate kinase (rxn03918), EC 2.7.-.-
   ATP + D-Glycero-D-manno-heptose7-phosphate => ADP + D-Glycero-D-manno-heptose1-7-bisphosphate  (cyrosol)
   Genes: unknown gene

16. D-glycero-D-manno-heptose 1,7-bisphosphate phosphatase (rxn03919), EC 3.1.-.-
   H2O + D-Glycero-D-manno-heptose1-7-bisphosphate => H+ + Phosphate + D-Glycero-D-manno-heptose1-phosphate  (cyrosol)
   Genes: unknown gene

17. D-glycero-D-manno-hepose 1-phosphate adenyltransferase (rxn03916), EC 2.7.-.-
   ATP + D-Glycero-D-manno-heptose1-phosphate => PPi + ADP-D-glycero-D-manno-heptose  (cyrosol)
   Genes: unknown gene

18. ADP-D-glycero-D-manno-heptose 6-epimerase (rxn03511), EC 5.1.3.20
   ADP-D-glycero-D-manno-heptose => ADP-L-glycero-D-manno-heptose  (cyrosol)
   Genes: unknown gene